NT5032 (franciscozorrilla/melanie_screen_GEMs): Galactose metabolism
Organism: an organism or community that the file does not name
6 reactions and 4 genes.
The model file names no subsystems; reactions are grouped by the subsystem or pathway that their identifiers have in BiGG, VMH, KEGG or MetaCyc, so a group may be only a fragment of its pathway.

1. 6-phospho-beta-galactosidase
   H2O + Lactose-6-phosphate → D-Glucose + D-Galactose 6-phosphate  (cytosol)
   Genes: NZ_CP075979_1_2491

2. Galactose-6-phosphate isomerase
   D-Galactose 6-phosphate ⇌ D-Tagatose 6-phosphate  (cytosol)

3. Galactose 1 phosphate uridylyltransferase, EC 2.7.7.64
   Alpha-D-Galactose 1-phosphate + H+ + UTP ⇌ Diphosphate + UDPgalactose  (cytosol)
   Genes: NZ_CP075979_1_1513

4. Raffinose galactohydrolase, EC 3.2.1.22
   H2O + Raffinose → D-Galactose + Sucrose  (cytosol)
   Genes: NZ_CP075979_1_519

5. Beta-glucuronidase (tryptophanyl)
   H2O + Tryptophanyl-beta-D-glucuronide → D-Glucuronate + H+ + L-Tryptophan  (cytosol)
   Genes: NZ_CP075979_1_173

6. Glucuronosyltransferase (tryptophanyl)
   L-Tryptophan + UDP-D-glucuronate ⇌ UDP + Tryptophanyl-beta-D-glucuronide  (cytosol)

Genes: NZ_CP075979_1_2491, NZ_CP075979_1_1513, NZ_CP075979_1_173, NZ_CP075979_1_519